Lactobacillus delbrueckii subsp. lactis DSM 20072 (Tjmoutinho/Lactobacillus): Glycerophospholipid metabolism
Organism: Lactobacillus delbrueckii subsp. lactis DSM 20072
9 reactions and 9 genes.
The model file names no subsystems; reactions are grouped by the subsystem or pathway that their identifiers have in BiGG, VMH, KEGG or MetaCyc, so a group may be only a fragment of its pathway.

reaction | equation | compartment | EC | gene rule | PMID
rxn00758_c: sn-Glycero-3-phosphocholine glycerophosphohydrolase | H2O + Glycerophosphocholine -> H+ + Glycerol-3-phosphate + Choline | cytosol | 3.1.4.2, 3.1.4.46 | 888027_._3_._peg_._770 | -
rxn00612_c: sn-Glycerol-3-phosphate:NADP+ 2-oxidoreductase | NADP + Glycerol-3-phosphate <-> NADPH + H+ + Glycerone-phosphate | cytosol | 1.1.1.94 | (888027_._3_._peg_._1538 or 888027_._3_._peg_._796) or (888027_._3_._peg_._1538 or 888027_._3_._peg_._796) | -
rxn00611_c: sn-Glycerol-3-phosphate:NAD+ 2-oxidoreductase | NAD + Glycerol-3-phosphate <-> NADH + H+ + Glycerone-phosphate | cytosol | 1.1.1.8, 1.1.1.94 | (888027_._3_._peg_._1538 or 888027_._3_._peg_._796) or (888027_._3_._peg_._1538 or 888027_._3_._peg_._796) | -
rxn05919_c: Acyl-CoA:glycerone-phosphate O-acyltransferase | Glycerone-phosphate + Acyl-CoA <-> CoA + Acylglycerone phosphate | cytosol | 2.3.1.42 | 888027_._3_._peg_._176 or 888027_._3_._peg_._404 | -
rxn01073_c: sn-Glycero-3-phosphoethanolamine glycerophosphohydrolase | H2O + Glycerophosphoethanolamine <-> H+ + Glycerol-3-phosphate + Aminoethanol | cytosol | 3.1.4.2, 3.1.4.46 | 888027_._3_._peg_._770 | -
rxn00621_c: CTP:sn-glycerol-3-phosphate cytidylyltransferase | CTP + Glycerol-3-phosphate <-> PPi + CDPglycerol | cytosol | 2.7.7.39 | 888027_._3_._peg_._780 | -
rxn00539_c: ethanolamine ammonia-lyase (acetaldehyde-forming) | Aminoethanol <-> NH3 + Acetaldehyde | cytosol | 4.3.1.7 | 888027_._3_._peg_._390 | -
rxn00751_c: ATP:choline phosphotransferase | ATP + Choline <-> ADP + H+ + Phosphocholine | cytosol | 2.7.1.32 | 888027_._3_._peg_._54 | -
rxn01479_c: CTP:ethanolamine-phosphate cytidylyltransferase | CTP + Phosphoethanolamine <-> PPi + CDPethanolamine | cytosol | 2.7.7.14 | 888027_._3_._peg_._441 | -